SRR9205777.asm1 (Gibbons-Lab/2021_microbiome_course_data): Transport, extracellular
Organism: an organism or community that the file does not name
38 reactions and 24 genes.
The model file names no subsystems; reactions are grouped by the subsystem or pathway that their identifiers have in BiGG, VMH, KEGG or MetaCyc, so a group may be only a fragment of its pathway.

- L Arabinitol [extracellular space] <=> L Arabinitol [cytosol]. L arabinitol transport via passive diffusion, no gene assigned.
- Acetaldehyde [extracellular space] <=> Acetaldehyde [cytosol]. Acetaldehyde reversible transport, spontaneous (no gene).
- N-Acetyl-L-glutamate [cytosol] <=> N-Acetyl-L-glutamate [extracellular space]. Transport of N-Acetyl-L-Glutamate, Diffusion, no gene assigned.
- N-Acetylneuraminate [extracellular space] + H+ [extracellular space] => N-Acetylneuraminate [cytosol] + H+ [cytosol]. N-acetylneuraminate proton symport, no gene assigned.
- L-Alanine [extracellular space] + Sodium [extracellular space] => L-Alanine [cytosol] + Sodium [cytosol]. Alanine-Sodium symporter, encoded by k141_31_65.
- L-Asparagine [extracellular space] + Sodium [extracellular space] => L-Asparagine [cytosol] + Sodium [cytosol]. L-asparagine transport in via sodium symport, encoded by k141_31_65.
- Benzoate [extracellular space] <=> Benzoate [cytosol]. Benzoate transport (diffusion), spontaneous (no gene).
- ATP [cytosol] + 2 Calcium [cytosol] + H2O [cytosol] => ADP [cytosol] + 2 Calcium [extracellular space] + H+ [extracellular space] + Phosphate [cytosol]. CAATPS, encoded by k141_66_43.
- CO2 [extracellular space] <=> CO2 [cytosol]. CO2 transporter via diffusion, spontaneous (no gene).
- ATP [cytosol] + Deoxyribose [extracellular space] + H2O [cytosol] => ADP [cytosol] + Deoxyribose [cytosol] + H+ [cytosol] + Phosphate [cytosol]. Deoxyribose transport via ABC system, encoded by k141_25_137.
- H+ [extracellular space] + D-Lactate [extracellular space] => H+ [cytosol] + D-Lactate [cytosol]. D lactate transport via proton symport, encoded by k141_25_93.
- Fe2+ [extracellular space] => Fe2+ [cytosol]. Iron  II  transport, encoded by k141_26_35 or k141_57_6 or k141_65_5.
- Glycolaldehyde [extracellular space] <=> Glycolaldehyde [cytosol]. Glycoaldehydye reversible transport, no gene assigned.
- D-Glucose [extracellular space] + H+ [extracellular space] => D-Glucose [cytosol] + H+ [cytosol]. D-glucose transport in via proton symport, encoded by k141_16_202 or k141_27_94.
- D-Glyceraldehyde [extracellular space] <=> D-Glyceraldehyde [cytosol]. Glyceraldehyde facilitated diffusion, encoded by k141_65_76.
- Glycolate [extracellular space] <=> Glycolate [cytosol]. Glycolate transport via diffusion, no gene assigned.
- Glycolate [extracellular space] + H+ [extracellular space] => Glycolate [cytosol] + H+ [cytosol]. Glycolate transport via proton symport, reversible, encoded by k141_25_93.
- Glycerol [cytosol] <=> Glycerol [extracellular space]. Glycerol transport via channel, encoded by k141_38_13 or k141_65_76.
- Glycine [extracellular space] + Sodium [extracellular space] => Glycine [cytosol] + Sodium [cytosol]. Glycine transport via sodium symport, encoded by k141_31_65.
- Guanine [extracellular space] <=> Guanine [cytosol]. Guanine transport, encoded by k141_16_159.
- H2O [extracellular space] <=> H2O [cytosol]. H2O transport via diffusion, encoded by k141_27_94 or k141_38_13 or k141_48_62 or k141_65_76 (can also be spontaneous).
- H+ [extracellular space] + Potassium [extracellular space] => H+ [cytosol] + Potassium [cytosol]. Potassium reversible transport  via proton symport, encoded by k141_8_11 or (k141_29_50 and k141_8_11).
- H+ [extracellular space] + Lactose [extracellular space] => H+ [cytosol] + Lactose [cytosol]. Lactose transport via proton symport, no gene assigned.
- H+ [extracellular space] + L-Lactate [extracellular space] => H+ [cytosol] + L-Lactate [cytosol]. L lactate reversible transport via proton symport, encoded by k141_25_93.
- Sodium [extracellular space] => Sodium [cytosol]. Sodium transport (uniport), encoded by k141_27_94.
- H+ [extracellular space] + Sodium [cytosol] => H+ [cytosol] + Sodium [extracellular space]. Sodium proton antiporter  HNA is 11, encoded by k141_14_53 or k141_38_267 or k141_65_98.
- Nitric oxide [extracellular space] <=> Nitric oxide [cytosol]. NO transport (diffusion), no gene assigned.
- Octadecenoate (n-C18:1) [extracellular space] <=> Octadecenoate (n-C18:1) [cytosol]. Octadecenoate  n C181  transport in via uniport, no gene assigned.
- Phenylacetaldehyde [cytosol] <=> Phenylacetaldehyde [extracellular space]. Phenylacetaldehyde transport  extracellular, no gene assigned.
- Protoheme [extracellular space] <=> Protoheme [cytosol]. Heme transport, no gene assigned.
- H+ [extracellular space] + Phosphate [extracellular space] => H+ [cytosol] + Phosphate [cytosol]. Phosphate reversible transport via symport, encoded by k141_35_201 or k141_8_29.
- H+ [extracellular space] + L-Proline [extracellular space] => H+ [cytosol] + L-Proline [cytosol]. L proline reversible transport via proton symport, encoded by k141_65_120.
- H+ [extracellular space] + Spermidine [cytosol] => H+ [cytosol] + Spermidine [extracellular space]. Spermidine transport in via proton antiport, encoded by k141_16_202.
- H+ [extracellular space] + Succinate [extracellular space] => H+ [cytosol] + Succinate [cytosol]. Succinate transport via proton symport, encoded by k141_81_128.
- Thymine [extracellular space] <=> Thymine [cytosol]. Thymine reversible transport via facilated diffusion, encoded by k141_16_159.
- Uracil [extracellular space] <=> Uracil [cytosol]. Uracil transport via facilated diffusion, encoded by k141_16_159 or k141_71_69.
- Urea [extracellular space] <=> Urea [cytosol]. Urea transport via facilitate diffusion, encoded by k141_27_94 or k141_38_13 or k141_65_76.
- D-Xylose [extracellular space] <=> D-Xylose [cytosol]. D xylose reversible transport, encoded by k141_16_78.